RNA polymerase - Stutzerimonas stutzeri RCH2
KEGG pathway psh03020
Organism: Stutzerimonas stutzeri RCH2 (Prokaryotes > Bacteria > other Gammaproteobacteria > Stutzerimonas)
The steps and any description are KEGG's general ones. This genome's genes are matched to them by orthology.
Class: Genetic Information Processing > Transcription

## Genes
- Psest_3613: DNA-directed RNA polymerase subunit beta [K03043; EC 2.7.7.6]
- Psest_3612: DNA-directed RNA polymerase subunit beta' [K03046; EC 2.7.7.6]
- Psest_3580: DNA-directed RNA polymerase, alpha subunit [K03040; EC 2.7.7.6]
- Psest_3816: DNA-directed RNA polymerase subunit omega [K03060; EC 2.7.7.6]
